Lipopolysaccharide biosynthesis in an organism or community that the file does not name
Subsystem of Psimiae_withATPM (gestrellaa/p_simiae_modeling), a genome-scale metabolic model of an organism or community that the file does not name. It holds 18 reactions and 17 genes.
The model file names no subsystems; reactions are grouped by the subsystem or pathway that their identifiers have in BiGG, VMH, KEGG or MetaCyc, so a group may be only a fragment of its pathway.

1. phosphoenolpyruvate:D-arabinose-5-phosphate C-(1-carboxyvinyl)transferase (phosphate-hydrolysing, 2-carboxy-2-oxoethyl-forming) (rxn02331_c0), EC 4.1.2.16, 2.5.1.55
   H2O + Phosphoenolpyruvate + D-Arabinose5-phosphate -> Phosphate + 3-Deoxy-D-manno-octulosonate8-phosphate  (cytosol)
   Genes: psimiae_utrecht_RASTtk.CDS.1259

2. 3-Deoxy-D-manno-octulosonate-8-phosphate 8-phosphohydrolase (rxn02404_c0), EC 3.1.3.45
   H2O + 3-Deoxy-D-manno-octulosonate8-phosphate -> Phosphate + KDO  (cytosol)
   Genes: psimiae_utrecht_RASTtk.CDS.866

3. CTP:3-deoxy-D-manno-octulosonate cytidylyltransferase (rxn02405_c0), EC 2.7.7.38
   CTP + KDO -> PPi + H+ + CMP-KDO  (cytosol)
   Genes: psimiae_utrecht_RASTtk.CDS.3245

4. CMP-3-deoxy-D-manno-oct-2-ulosonate:(KDO)-lipid IVA 3-deoxy-D-manno-oct-2-ulosonate transferase (rxn03439_c0), EC 2.4.99.13
   CMP-KDO + KDO-lipid IV(A) <-> CMP + H+ + kdo2-lipid iva  (cytosol)
   Genes: psimiae_utrecht_RASTtk.CDS.472

5. Endotoxin Synthesis (lauroyl transferase) (rxn06865_c0), EC 2.3.1.-, 2.3.1.241
   kdo2-lipid iva + Dodecanoyl-ACP -> Lauroyl-KDO2-lipid IV(A) + ACP  (cytosol)
   Genes: psimiae_utrecht_RASTtk.CDS.14 and psimiae_utrecht_RASTtk.CDS.3858

6. Endotoxin Synthesis (myristoyl transferase) (rxn06848_c0), EC 2.3.1.-
   Lauroyl-KDO2-lipid IV(A) + Myristoyl-ACP -> ACP + kdo2-lipid a  (cytosol)

7. CMP-3-deoxy-D-manno-oct-2-ulosonate:lipid IVA 3-deoxy-D-manno-oct-2-ulosonate transferase (rxn03182_c0), EC 2.4.99.12
   CMP-KDO + Lipid IV(A) <-> CMP + H+ + KDO-lipid IV(A)  (cytosol)
   Genes: psimiae_utrecht_RASTtk.CDS.472

8. (R)-3-Hydroxytetradecanoly-[acyl-carrier-protein]:UDP-N-acetyl-glucosamine 3-O-(3-hydroxytetradecanoyl)transferase (rxn06729_c0), EC 2.3.1.129
   UDP-N-acetylglucosamine + H+ + HMA -> UDP-3-O-(beta-hydroxymyristoyl)-N-acetylglucosamine + ACP  (cytosol)
   Genes: psimiae_utrecht_RASTtk.CDS.1251 or (psimiae_utrecht_RASTtk.CDS.424 and psimiae_utrecht_RASTtk.CDS.423 and psimiae_utrecht_RASTtk.CDS.4252)

9. UDP-3-O-[(3R)-3-hydroxymyristoyl]-N-acetylglucosamine amidohydrolase (rxn03146_c0), EC 3.5.1.108
   H2O + UDP-3-O-(beta-hydroxymyristoyl)-N-acetylglucosamine <-> Acetate + UDP-3-O-(beta-hydroxymyristoyl)-D-glucosamine  (cytosol)
   Genes: psimiae_utrecht_RASTtk.CDS.927

10. (3R)-3-hydroxymyristoyl-[acyl-carrier protein]:UDP-3-O-[(3R)-3-hydroxymyristoyl]-alpha-D-glucosamine N-acetyltransferase (rxn06723_c0), EC 2.3.1.191
   UDP-3-O-(beta-hydroxymyristoyl)-D-glucosamine + HMA -> UDP-2,3-bis(3-hydroxytetradecanoyl)glucosamine + ACP  (cytosol)
   Genes: psimiae_utrecht_RASTtk.CDS.1249

11. UDP-2,3-bis(3-hydroxytetradecanoyl)glucosamine:2,3-bis-(3-hydroxytetradecanoyl)-alpha-D-glucosaminyl-1-phosphate 2,3-bis(3-hydroxytetradecanoyl)-glucosaminyltransferase (rxn03159_c0), EC 2.4.1.182
   UDP-2,3-bis(3-hydroxytetradecanoyl)glucosamine + Lipid X <-> UDP + Lipid A disaccharide  (cytosol)
   Genes: psimiae_utrecht_RASTtk.CDS.1252

12. ATP:2,3,2',3'-tetrakis(3-hydroxytetradecanoyl)-D-glucosaminyl-beta-D-1,6-glucosaminyl-alpha-phosphate 4-O'-phosphotransferase (rxn03181_c0), EC 2.7.1.130
   ATP + Lipid A disaccharide -> ADP + H+ + Lipid IV(A)  (cytosol)
   Genes: psimiae_utrecht_RASTtk.CDS.3247

13. UDP-2,3-bis[(3R)-3-hydroxymyristoyl]-alpha-D-glucosamine 2,3-bis[(3R)-3-hydroxymyristoyl]-beta-D-glucosaminyl 1-phosphate phosphohydrolase (rxn03130_c0), EC 3.6.1.54
   H2O + UDP-2,3-bis(3-hydroxytetradecanoyl)glucosamine -> 2 H+ + UMP + Lipid X  (cytosol)
   Genes: psimiae_utrecht_RASTtk.CDS.3362

14. D-glycero-beta-D-manno-heptose-7-phosphate aldose-ketose-isomerase (rxn03917_c0), EC 5.3.1.28
   Sedoheptulose7-phosphate -> D-Glycero-D-manno-heptose7-phosphate  (cytosol)

15. ATP:D-glycero-beta-D-manno-heptose 7-phosphate 1-phosphotransferase (rxn03918_c0), EC 2.7.1.167
   ATP + D-Glycero-D-manno-heptose7-phosphate -> ADP + H+ + D-Glycero-D-manno-heptose1-7-bisphosphate  (cytosol)
   Genes: psimiae_utrecht_RASTtk.CDS.465 or psimiae_utrecht_RASTtk.CDS.465

16. D-glycero-beta-D-manno-heptose 1,7-bisphosphate 7-phosphohydrolase (rxn03919_c0), EC 3.1.3.82
   H2O + D-Glycero-D-manno-heptose1-7-bisphosphate -> Phosphate + D-Glycero-D-manno-heptose1-phosphate  (cytosol)
   Genes: psimiae_utrecht_RASTtk.CDS.10

17. ATP:D-glycero-beta-D-manno-heptose 1-phosphate adenylyltransferase (rxn03916_c0), EC 2.7.7.70
   ATP + D-Glycero-D-manno-heptose1-phosphate -> PPi + ADP-D-glycero-D-manno-heptose  (cytosol)
   Genes: psimiae_utrecht_RASTtk.CDS.465 or psimiae_utrecht_RASTtk.CDS.465

18. ADP-D-glycero-D-manno-heptose 6-epimerase (rxn03511_c0), EC 5.1.3.20
   ADP-D-glycero-D-manno-heptose -> ADP-L-glycero-D-manno-heptose  (cytosol)